One subsystem of Sinorhizobium meliloti 1021 SEED model (ModelSEED/ProjectNotebooks), a genome-scale metabolic model of Sinorhizobium meliloti 1021: 5 reactions and 6 genes.

1. Acetyl-CoA:orthophosphate acetyltransferase, EC 2.3.1.8
   Phosphate + Acetyl-CoA + H+ <-> CoA + Acetylphosphate  (cytosol)
   Genes: peg.5607

2. ATP:(d)GMP phosphotransferase, EC 2.7.4.8
   ATP + dGMP <-> ADP + dGDP  (cytosol)
   Genes: (peg.2441) or (peg.5471)

3. ATP:(d)GMP phosphotransferase, EC 2.7.4.8
   ATP + GMP <-> ADP + GDP  (cytosol)
   Genes: (peg.2441) or (peg.5471)

4. D-Glyceraldehyde-3-phosphate ketol-isomerase, EC 5.3.1.1
   Glyceraldehyde3-phosphate <-> Glycerone-phosphate  (cytosol)
   Genes: (peg.2732) or (peg.3520)

5. ATP:carbamate phosphotransferase, EC 2.7.2.2
   ATP + CO2 + NH3 <-> ADP + H+ + Carbamoylphosphate  (cytosol)
   Genes: peg.369

Subsystem: MLST